One subsystem of Recon4_BRCA (SysBioChalmers/EnzymeConstrained_humanModels), a genome-scale metabolic model of Homo sapiens: 38 reactions and 28 genes.

1. HMR_4122, EC 1.1.1.22
   H2O + 2 NAD+ + UDP-glucose => 2 H+ + 2 NADH + UDP-glucuronate  (cytosol)
   Genes: UGDH

2. HMR_4837, EC 3.2.1.28
   H2O + trehalose => 2 glucose  (extracellular)
   Genes: TREH or PGGHG

3. HMR_9727, EC 2.4.1.11
   UDP-glucose => UDP + glycogen  (cytosol)
   Genes: GYS1 or GYS2 or PPP1R3C or PPP1R3B

4. HMR_8568, EC 3.2.1.1
   H2O + maltodecaose => fructose + maltononaose  (cytosol)
   Genes: LYZL1 or AMY1B or AMY2B or AMY2A

5. Alpha-Amylase, EC 3.2.1.1
   2 H2O + maltononaose => 2 fructose + maltoheptaose  (cytosol)
   Genes: LYZL1 or AMY1B or AMY2B or AMY2A

6. Alpha-Amylase, EC 3.2.1.1
   H2O + maltoheptaose => fructose + maltohexaose  (cytosol)
   Genes: LYZL1 or AMY1B or AMY2B or AMY2A

7. Alpha-Amylase, EC 3.2.1.1
   H2O + maltohexaose => fructose + maltopentaose  (cytosol)
   Genes: LYZL1 or AMY1B or AMY2B or AMY2A

8. Alpha-Amylase, EC 3.2.1.1
   H2O + maltopentaose => fructose + maltotetraose  (cytosol)
   Genes: LYZL1 or AMY1B or AMY2B or AMY2A

9. Alpha-Amylase, EC 3.2.1.1
   H2O + maltotetraose => fructose + maltotriose  (cytosol)
   Genes: LYZL1 or AMY1B or AMY2B or AMY2A

10. HMR_8591, EC 3.2.1.20
   H2O + maltotriose => glucose + maltose  (cytosol)
   Genes: GANC or MGAM

11. Alpha-Amylase, EC 3.2.1.1
   H2O + maltose => 2 fructose  (cytosol)
   Genes: LYZL1 or AMY1B or AMY2B or AMY2A

12. HMR_8587, EC 3.2.1.20
   H2O + maltose => 2 glucose  (cytosol)
   Genes: GANC or MGAM

13. Alpha-Amylase, EC 3.2.1.1
   H2O + maltotriose => fructose + maltose  (cytosol)
   Genes: LYZL1 or AMY1B or AMY2B or AMY2A

14. HMR_8569, EC 3.2.1.1
   H2O + maltodecaose => glucose + maltononaose  (extracellular)
   Genes: LYZL1 or AMY1B or AMY2B or AMY2A

15. Alpha-Amylase, EC 3.2.1.1
   2 H2O + maltononaose => 2 glucose + maltoheptaose  (extracellular)
   Genes: LYZL1 or AMY1B or AMY2B or AMY2A

16. Alpha-Amylase, EC 3.2.1.1
   H2O + maltoheptaose => glucose + maltohexaose  (extracellular)
   Genes: LYZL1 or AMY1B or AMY2B or AMY2A

17. Alpha-Amylase, EC 3.2.1.1
   H2O + maltohexaose => glucose + maltopentaose  (extracellular)
   Genes: LYZL1 or AMY1B or AMY2B or AMY2A

18. Alpha-Amylase, EC 3.2.1.1
   H2O + maltopentaose => glucose + maltotetraose  (extracellular)
   Genes: LYZL1 or AMY1B or AMY2B or AMY2A

19. Alpha-Amylase, EC 3.2.1.1
   H2O + maltotetraose => glucose + maltotriose  (extracellular)
   Genes: LYZL1 or AMY1B or AMY2B or AMY2A

20. HMR_8581, EC 3.2.1.1
   H2O + maltotriose => glucose + maltose  (extracellular)
   Genes: LYZL1 or AMY1B or AMY2B or AMY2A

21. HMR_3989, EC 3.2.1.20
   H2O + maltose => 2 glucose  (extracellular)
   Genes: CAPN3 or GAA or GANC or MGAM

22. HMR_8592, EC 3.2.1.20
   H2O + maltotriose => glucose + maltose  (lysosome)
   Genes: GAA

23. HMR_8589, EC 3.2.1.20
   H2O + maltose => 2 glucose  (lysosome)
   Genes: GAA

24. HMR_8583, EC 3.2.1.3
   8 H2O + starch structure 1 => 8 glucose + starch structure 2  (extracellular)
   Genes: MGAM

25. Alpha-Amylase, Extracellular (Glygn2 -> Glygn4), EC 3.2.1.1
   8 H2O + glycogenin G4G7 => 8 glucose + Glycogen, Structure 4 (Glycogenin-1,6-{2[1,4-Glc], [1,4-Glc]})  (extracellular)
   Genes: SLC7A9 or SLC3A1 or SLC3A2 or AMY1B or AMY2B or AMY2A

26. Alpha, Alpha-Trehalase, EC 3.2.1.28
   H2O + trehalose => 2 glucose  (cytosol)
   Genes: TREH or PGGHG

27. UDPglucose Pyrophosphohydrolase, EC 3.6.1.45
   H2O + UDP-glucose => 2 H+ + UMP + glucose-1-phosphate  (extracellular)
   Genes: ENPP3 or ENPP1
   Evidence: PMID 11579996, 11946484, 12429023, 12846830, 1315502, 2822037, 2848456, 3001038, 4403504, 7532398, 7860751, 8001561

28. HMR_5395, EC 2.4.1.186
   glycogenin + 8 UDP-glucose => glycogenin G8 + 8 UDP  (cytosol)
   Genes: GYG2 or GYG1

29. HMR_5396, EC 2.4.1.11
   glycogenin G8 + 3 UDP-glucose => glycogenin G11 + 3 UDP  (cytosol)
   Genes: GYG2 or GYS1 or GYS2 or GYG1

30. HMR_5397, EC 2.4.1.18
   glycogenin G11 => glycogenin G4G7  (cytosol)
   Genes: GBE1

31. HMR_5398, EC 2.4.1.1
   glycogenin G4G7 + 3 Pi => 3 glucose-1-phosphate + glycogenin G4G4  (cytosol)
   Genes: PYGM or PYGL or PYGB

32. 3-Phospho-D-Glyceroyl-Phosphate:Alpha-D-Glucose-1-Phosphate 6-Phosphotransferase, EC 2.7.1.106
   1,3-bisphospho-D-glycerate + glucose-1-phosphate => 3-phospho-D-glycerate + glucose-1,6-bisphosphate  (cytosol)
   Genes: PGM2L1

33. HMR_5399, EC 2.4.1.25
   glycogenin G4G4 => glycogenin G7G1  (cytosol)
   Genes: AGL

34. HMR_5400, EC 3.2.1.33
   glycogenin G7G1 + H2O => glucose + glycogenin G7  (cytosol)
   Genes: AGL

35. HMR_5401, EC 2.4.1.1
   glycogenin G7 + 7 Pi => 7 glucose-1-phosphate + glycogenin  (cytosol)
   Genes: PYGM or PYGL or PYGB

36. Glycogen Phosphorylase (Amyls -> Glc-D), EC 2.4.1.1
   glycogenin G7 + 7 H2O => 7 glucose + Tyr-194 Of Apo-Glycogenin Protein (Primer For Glycogen Synthesis)  (cytosol)
   Genes: PYGM or PYGL or PYGB
   Evidence: PMID 3346228

37. Glycogenin Self-Glucosylation
   8 UDP-glucose + Tyr-194 Of Apo-Glycogenin Protein (Primer For Glycogen Synthesis) => glycogenin + 8 H+ + 8 UDP  (cytosol)
   Genes: GYG2 or GYS1 or GYS2 or GYG1
   Evidence: PMID 15238248, 8602861, 9857012

38. Glycogen Debranching Enzyme, EC 3.2.1.33
   glycogenin G4G4 + H2O => glucose + glycogenin G7  (cytosol)
   Genes: AGL
   Evidence: PMID 1374391

Genes: CAPN3, GAA, GANC, MGAM, UGDH, TREH, PGGHG, GYG2, GYG1, GYS1, GYS2, PPP1R3C, PPP1R3B, GBE1, PYGM, PYGL, PYGB, AGL, LYZL1, AMY1B, AMY2B, AMY2A, PGM2L1, SLC7A9, SLC3A1, SLC3A2, ENPP3, ENPP1

Subsystem: Starch and sucrose metabolism